pairedModel_6B07_Kbase.sbml_C1R06_Kbase (ashi198/FBA_analysis): Reactions with no subsystem (part 1 of 14)
Organism: an organism or community that the file does not name
1988 reactions.

1. isocitrate glyoxylate lyase succinate forming (6B07_Kbase.sbml_R_rxn00336_c0)
   Isocitrate => Succinate + Glyoxalate  (cytosol_0)
   Note: PROTEIN_ASSOCIATION:6B07.fsa_assembly.RAST.CDS.2109

2. Succinate CoA ligase ADP forming (6B07_Kbase.sbml_R_rxn00285_c0)
   CoA + ATP + Succinate <=> ADP + Phosphate + Succinyl CoA  (cytosol_0)
   Note: PROTEIN_ASSOCIATION:(6B07.fsa_assembly.RAST.CDS.1853 and 6B07.fsa_assembly.RAST.CDS.790)

3. succinyl CoA enzyme N6 dihydrolipoyllysine S succinyltransferase (6B07_Kbase.sbml_R_rxn01872_c0)
   Dihydrolipoamide + Succinyl CoA <=> CoA + S Succinyldihydrolipoamide  (cytosol_0)
   Note: PROTEIN_ASSOCIATION:6B07.fsa_assembly.RAST.CDS.2434

4. R03316 (6B07_Kbase.sbml_R_rxn02376_c0)
   Lipoamide + 3 Carboxy 1 hydroxypropyl ThPP <=> TPP + S Succinyldihydrolipoamide  (cytosol_0)
   Note: PROTEIN_ASSOCIATION:6B07.fsa_assembly.RAST.CDS.2435

5. pyruvate thiamin diphosphate acetaldehydetransferase decarboxylating (6B07_Kbase.sbml_R_rxn00011_c0)
   H plus + TPP + Pyruvate => CO2 + 2 Hydroxyethyl ThPP  (cytosol_0)
   Note: PROTEIN_ASSOCIATION:((6B07.fsa_assembly.RAST.CDS.539 and 6B07.fsa_assembly.RAST.CDS.537) or (6B07.fsa_assembly.RAST.CDS.22 and 6B07.fsa_assembly.RAST.CDS.44))

6. R03270 (6B07_Kbase.sbml_R_rxn02342_c0)
   Lipoamide + 2 Hydroxyethyl ThPP => TPP + S Acetyldihydrolipoamide  (cytosol_0)
   Note: PROTEIN_ASSOCIATION:(6B07.fsa_assembly.RAST.CDS.44 and 6B07.fsa_assembly.RAST.CDS.22)

7. R00621 (6B07_Kbase.sbml_R_rxn00441_c0)
   H plus + TPP + 2 Oxoglutarate => CO2 + 3 Carboxy 1 hydroxypropyl ThPP  (cytosol_0)
   Note: PROTEIN_ASSOCIATION:6B07.fsa_assembly.RAST.CDS.2435

8. R07600 (6B07_Kbase.sbml_R_rxn07431_c0)
   Lipoamide + 2 Methyl 1 hydroxypropyl TPP <=> TPP + S 2 Methylpropionyl dihydrolipoamide  (cytosol_0)
   Note: PROTEIN_ASSOCIATION:(6B07.fsa_assembly.RAST.CDS.577 and 6B07.fsa_assembly.RAST.CDS.577)

9. R07603 (6B07_Kbase.sbml_R_rxn07434_c0)
   H plus + TPP + 3MOP => CO2 + 2 Methyl 1 hydroxybutyl TPP  (cytosol_0)
   Note: PROTEIN_ASSOCIATION:(6B07.fsa_assembly.RAST.CDS.577 and 6B07.fsa_assembly.RAST.CDS.577)

10. R07604 (6B07_Kbase.sbml_R_rxn07435_c0)
   Lipoamide + 2 Methyl 1 hydroxybutyl TPP <=> TPP + S 2 Methylbutanoyl dihydrolipoamide E  (cytosol_0)
   Note: PROTEIN_ASSOCIATION:(6B07.fsa_assembly.RAST.CDS.577 and 6B07.fsa_assembly.RAST.CDS.577)

11. R07602 (6B07_Kbase.sbml_R_rxn07433_c0)
   Lipoamide + 3 Methyl 1 hydroxybutyl TPP <=> TPP + S 3 Methylbutanoyl dihydrolipoamide E  (cytosol_0)
   Note: PROTEIN_ASSOCIATION:(6B07.fsa_assembly.RAST.CDS.577 and 6B07.fsa_assembly.RAST.CDS.577)

12. R07599 (6B07_Kbase.sbml_R_rxn07430_c0)
   H plus + TPP + 3 Methyl 2 oxobutanoate => 2 Methyl 1 hydroxypropyl TPP + CO2  (cytosol_0)
   Note: PROTEIN_ASSOCIATION:(6B07.fsa_assembly.RAST.CDS.577 and 6B07.fsa_assembly.RAST.CDS.577)

13. R07601 (6B07_Kbase.sbml_R_rxn07432_c0)
   H plus + TPP + 4MOP => CO2 + 3 Methyl 1 hydroxybutyl TPP  (cytosol_0)
   Note: PROTEIN_ASSOCIATION:(6B07.fsa_assembly.RAST.CDS.577 and 6B07.fsa_assembly.RAST.CDS.577)

14. S 2 Aceto 2 hydroxybutanoate pyruvate lyase carboxylating (6B07_Kbase.sbml_R_rxn03194_c0)
   2 Hydroxyethyl ThPP + 2 Oxobutyrate <=> TPP + 2 Aceto 2 hydroxybutanoate  (cytosol_0)
   Note: PROTEIN_ASSOCIATION:(6B07.fsa_assembly.RAST.CDS.537 and 6B07.fsa_assembly.RAST.CDS.539)

15. GramNegativeBiomass auto biomass (6B07_Kbase.sbml_bio1)
   0.00280616 TPP + 0.179456 L Serine + 0.00280616 CoA + 40.1102 ATP + 0.00280616 UDP N acetylglucosamine + 0.00280616 NAD + 0.00280616 FAD + 0.0115366 dCTP + 0.00280616 NADP + 35.5403 H2O + 0.00280616 ACP + DNA replication + 0.00280616 Ubiquinone 8 + 0.50987 Glycine + 0.200831 L Aspartate + 0.135407 GTP + 0.00280616 Sulfate + 0.0841036 CTP + 0.0761465 L Cysteine + 0.219088 L Glutamate + 0.00280616 10 Formyltetrahydrofolate + 0.00280616 5 Methyltetrahydrofolate + 0.00280616 S Adenosyl L methionine + 0.0205094 dATP + 0.154519 L Phenylalanine + 0.427934 L Alanine + 0.00280616 Pyridoxal phosphate + 0.0792636 L Histidine + 0.219088 L Glutamine + 0.200831 L Asparagine + 0.00280616 Menaquinone 8 + 0.00280616 2 Demethylmenaquinone 8 + 0.0311453 phosphatidylethanolamine dioctadecanoyl + 0.00280616 Cu2 plus + 0.00280616 Tetrahydrofolate + 0.246697 L Arginine + 0.0908319 UTP + 0.0205094 TTP + 0.184355 L Proline + 0.0115366 dGTP + 0.00280616 K plus + 0.120677 L Tyrosine + 0.127801 L Methionine + 0.00280616 Heme + 0.00280616 Riboflavin + 0.00280616 FMN + 0.241799 L Isoleucine + 0.211073 L Threonine + RNA transcription + 0.375389 L Leucine + 0.00280616 BIOT + Protein biosynthesis + 0.0472019 L Tryptophan + 0.285438 L Lysine + 0.00280616 Mg + 0.00280616 Fe2 plus + 0.00280616 fe3 + 0.00280616 Mn2 plus + 0.00280616 Co2 plus + 0.00280616 Putrescine + 0.00280616 GSH + 0.00280616 Calomide + 0.352233 L Valine + 0.00280616 Siroheme + 0.0250106 Bactoprenyl diphosphate + 0.0250106 Peptidoglycan polymer n subunits + 0.00280616 Cl + 0.00280616 Zn2 plus + 0.0250106 core oligosaccharide lipid A + 0.0311453 Phosphatidylglycerol dioctadecanoyl + 0.00280616 Spermidine + 0.0311453 Stearoylcardiolipin B subtilis + 0.00280616 Ca2 plus => 0.48461 PPi + 40 H plus + 40 ADP + 39.9972 Phosphate + 0.00280616 apo ACP + 0.00280616 Cobinamide + 0.0250106 Peptidoglycan polymer n 1 subunits + 0.00280616 Dimethylbenzimidazole + Biomass  (cytosol_0)
   Note: PROTEIN_ASSOCIATION:
PROTEIN_CLASS:

16. S Malate acceptor oxidoreductase (6B07_Kbase.sbml_R_rxn00935_c0)
   H plus + FAD + L Malate <=> Oxaloacetate + FADH2  (cytosol_0)
   Note: PROTEIN_ASSOCIATION:6B07.fsa_assembly.RAST.CDS.1545

17. ATP oxaloacetate carboxy lyase transphosphorylatingphosphoenolpyruvate forming (6B07_Kbase.sbml_R_rxn00247_c0)
   ATP + Oxaloacetate => ADP + CO2 + Phosphoenolpyruvate  (cytosol_0)
   Note: PROTEIN_ASSOCIATION:6B07.fsa_assembly.RAST.CDS.3354

18. ATP pyruvate 2 O phosphotransferase (6B07_Kbase.sbml_R_rxn00148_c0)
   H plus + ADP + Phosphoenolpyruvate => ATP + Pyruvate  (cytosol_0)
   Note: PROTEIN_ASSOCIATION:(6B07.fsa_assembly.RAST.CDS.3156 or 6B07.fsa_assembly.RAST.CDS.2504)

19. Pyruvate carbon dioxide ligase ADP forming (6B07_Kbase.sbml_R_rxn00250_c0)
   ATP + Pyruvate + H2CO3 <=> H plus + ADP + Oxaloacetate + Phosphate  (cytosol_0)
   Note: PROTEIN_ASSOCIATION:(6B07.fsa_assembly.RAST.CDS.1777 or 6B07.fsa_assembly.RAST.CDS.2706)

20. S malate NAD plus oxidoreductase (6B07_Kbase.sbml_R_rxn00248_c0)
   NAD + L Malate <=> H plus + NADH + Oxaloacetate  (cytosol_0)
   Note: PROTEIN_ASSOCIATION:6B07.fsa_assembly.RAST.CDS.2066

21. phosphate oxaloacetate carboxy lyase adding phosphatephosphoenolpyruvate forming (6B07_Kbase.sbml_R_rxn00251_c0)
   H plus + Oxaloacetate + Phosphate <=> CO2 + Phosphoenolpyruvate + H2O  (cytosol_0)
   Note: PROTEIN_ASSOCIATION:6B07.fsa_assembly.RAST.CDS.3749

22. 2 phospho D glycerate hydro lyase phosphoenolpyruvate forming (6B07_Kbase.sbml_R_rxn00459_c0)
   2 Phospho D glycerate <=> Phosphoenolpyruvate + H2O  (cytosol_0)
   Note: PROTEIN_ASSOCIATION:6B07.fsa_assembly.RAST.CDS.2222

23. phosphoenolpyruvate D arabinose 5 phosphate C 1 carboxyvinyltransferase phosphate hydrolysing 2 carboxy 2 oxoethyl forming (6B07_Kbase.sbml_R_rxn02331_c0)
   Phosphoenolpyruvate + H2O + D Arabinose5 phosphate => Phosphate + 3 Deoxy D manno octulosonate8 phosphate  (cytosol_0)
   Note: PROTEIN_ASSOCIATION:6B07.fsa_assembly.RAST.CDS.2123

24. 3 Deoxy D manno octulosonate 8 phosphate 8 phosphohydrolase (6B07_Kbase.sbml_R_rxn02404_c0)
   H2O + 3 Deoxy D manno octulosonate8 phosphate => Phosphate + KDO  (cytosol_0)
   Note: PROTEIN_ASSOCIATION:6B07.fsa_assembly.RAST.CDS.723

25. CTP 3 deoxy D manno octulosonate cytidylyltransferase (6B07_Kbase.sbml_R_rxn02405_c0)
   CTP + KDO => PPi + H plus + CMP KDO  (cytosol_0)
   Note: PROTEIN_ASSOCIATION:(6B07.fsa_assembly.RAST.CDS.3925 or 6B07.fsa_assembly.RAST.CDS.3927)

26. S 3 Hydroxybutanoyl CoA NADP plus oxidoreductase (6B07_Kbase.sbml_R_rxn01452_c0)
   H plus + NADPH + Acetoacetyl CoA => NADP + S 3 Hydroxybutyryl CoA  (cytosol_0)
   Note: PROTEIN_ASSOCIATION:(6B07.fsa_assembly.RAST.CDS.1811 or 6B07.fsa_assembly.RAST.CDS.1168)

27. S 3 Hydroxybutanoyl CoA hydro lyase (6B07_Kbase.sbml_R_rxn02167_c0)
   S 3 Hydroxybutyryl CoA => H2O + Crotonyl CoA  (cytosol_0)
   Note: PROTEIN_ASSOCIATION:(6B07.fsa_assembly.RAST.CDS.972 or 6B07.fsa_assembly.RAST.CDS.2794)

28. Butanoyl CoA oxygen 2 oxidoreductase (6B07_Kbase.sbml_R_rxn00872_c0)
   FADH2 + Crotonyl CoA => H plus + FAD + Butyryl CoA  (cytosol_0)
   Note: PROTEIN_ASSOCIATION:(6B07.fsa_assembly.RAST.CDS.3 or 6B07.fsa_assembly.RAST.CDS.3769)

29. oxalosuccinate carboxy lyase 2 oxoglutarate forming (6B07_Kbase.sbml_R_rxn00199_c0)
   H plus + Oxalosuccinate => CO2 + 2 Oxoglutarate  (cytosol_0)
   Note: PROTEIN_ASSOCIATION:6B07.fsa_assembly.RAST.CDS.1222

30. 5 Amino 2 oxopentanoate 2 oxoglutarate aminotransferase (6B07_Kbase.sbml_R_rxn02320_c0)
   2 Oxoglutarate + L histidinol phosphate <=> L Glutamate + imidazole acetol phosphate  (cytosol_0)
   Note: PROTEIN_ASSOCIATION:6B07.fsa_assembly.RAST.CDS.797

31. ATP L glutamate 5 phosphotransferase (6B07_Kbase.sbml_R_rxn00179_c0)
   ATP + L Glutamate => ADP + L Glutamyl 5 phosphate  (cytosol_0)
   Note: PROTEIN_ASSOCIATION:(6B07.fsa_assembly.RAST.CDS.3442 or 6B07.fsa_assembly.RAST.CDS.3557)

32. L glutamate 5 semialdehyde NADP plus 5 oxidoreductase phosphorylating (6B07_Kbase.sbml_R_rxn02373_c0)
   H plus + NADPH + L Glutamyl 5 phosphate => NADP + Phosphate + L Glutamate5 semialdehyde  (cytosol_0)
   Note: PROTEIN_ASSOCIATION:(6B07.fsa_assembly.RAST.CDS.3443 or 6B07.fsa_assembly.RAST.CDS.3556)

33. R03314 (6B07_Kbase.sbml_R_rxn02374_c0)
   L Glutamate5 semialdehyde => H plus + H2O + 1 Pyrroline 5 carboxylate  (cytosol_0)
   Note: PROTEIN_ASSOCIATION:Unknown

34. dihydrolipoylprotein NAD plus oxidoreductase (6B07_Kbase.sbml_R_rxn06493_c0)
   NAD + Dihydrolipolprotein <=> H plus + NADH + Lipoylprotein  (cytosol_0)
   Note: PROTEIN_ASSOCIATION:(6B07.fsa_assembly.RAST.CDS.3882 or 6B07.fsa_assembly.RAST.CDS.523)

35. NIRBD RXNc (6B07_Kbase.sbml_R_rxn00568_c0)
   5 H plus + 3 NADH + Nitrite => 3 NAD + 2 H2O + NH3  (cytosol_0)
   Note: PROTEIN_ASSOCIATION:(6B07.fsa_assembly.RAST.CDS.3463 or (6B07.fsa_assembly.RAST.CDS.3052 and (6B07.fsa_assembly.RAST.CDS.3041 or 6B07.fsa_assembly.RAST.CDS.3042)))

36. NADH dehydrogenase menaquinone 8 0 protons (6B07_Kbase.sbml_R_rxn08971_c0)
   H plus + NADH + Menaquinone 8 => NAD + Menaquinol 8  (cytosol_0)
   Note: PROTEIN_ASSOCIATION:6B07.fsa_assembly.RAST.CDS.3874

37. ADOMET DMK METHYLTRANSFER RXNc (6B07_Kbase.sbml_R_rxn08130_c0)
   2 Demethylmenaquinol 8 + S Adenosyl L methionine <=> H plus + S Adenosyl homocysteine + Menaquinol 8  (cytosol_0)
   Note: PROTEIN_ASSOCIATION:6B07.fsa_assembly.RAST.CDS.155

38. S adenosyl L methionine uroporphyrinogen III C methyltransferase (6B07_Kbase.sbml_R_rxn05005_c0)
   S Adenosyl L methionine + UroporphyrinogenIII <=> H plus + S Adenosyl homocysteine + Precorrin 1  (cytosol_0)
   Note: PROTEIN_ASSOCIATION:(6B07.fsa_assembly.RAST.CDS.3043 or 6B07.fsa_assembly.RAST.CDS.72)

39. S adenosyl L methionine precorrin 1 C methyltransferase (6B07_Kbase.sbml_R_rxn05006_c0)
   S Adenosyl L methionine + Precorrin 1 <=> S Adenosyl homocysteine + Precorrin 2  (cytosol_0)
   Note: PROTEIN_ASSOCIATION:(6B07.fsa_assembly.RAST.CDS.3043 or 6B07.fsa_assembly.RAST.CDS.72)

40. S Adenosyl L homocysteine hydrolase (6B07_Kbase.sbml_R_rxn00141_c0)
   H2O + S Adenosyl homocysteine <=> Adenosine + Homocysteine  (cytosol_0)
   Note: PROTEIN_ASSOCIATION:6B07.fsa_assembly.RAST.CDS.3310

41. L Serine hydro lyase adding homocysteine (6B07_Kbase.sbml_R_rxn00953_c0)
   L Serine + Homocysteine <=> H2O + Cystathionine  (cytosol_0)
   Note: PROTEIN_ASSOCIATION:(6B07.fsa_assembly.RAST.CDS.865 or 6B07.fsa_assembly.RAST.CDS.433)

42. L cystathionine cysteine lyase deaminating 2 oxobutanoate forming (6B07_Kbase.sbml_R_rxn00742_c0)
   H2O + Cystathionine => L Cysteine + NH3 + 2 Oxobutyrate  (cytosol_0)
   Note: PROTEIN_ASSOCIATION:(6B07.fsa_assembly.RAST.CDS.3225 or 6B07.fsa_assembly.RAST.CDS.727)

43. 4 Phosphopantothenate L cysteine ligase (6B07_Kbase.sbml_R_rxn09177_c0)
   CTP + L Cysteine + 4 phosphopantothenate => PPi + 2 H plus + CMP + R 4 Phosphopantothenoyl L cysteine  (cytosol_0)
   Note: PROTEIN_ASSOCIATION:6B07.fsa_assembly.RAST.CDS.1182

44. D glyceraldehyde 3 phosphate NAD plus oxidoreductase phosphorylating (6B07_Kbase.sbml_R_rxn00781_c0)
   NAD + Phosphate + Glyceraldehyde3 phosphate <=> H plus + NADH + 1 3 Bisphospho D glycerate  (cytosol_0)
   Note: PROTEIN_ASSOCIATION:(6B07.fsa_assembly.RAST.CDS.1217 or 6B07.fsa_assembly.RAST.CDS.283 or 6B07.fsa_assembly.RAST.CDS.2106 or 6B07.fsa_assembly.RAST.CDS.3712)

45. acetaldehyde NAD plus oxidoreductase CoA acetylating (6B07_Kbase.sbml_R_rxn00171_c0)
   CoA + NAD + Acetaldehyde <=> H plus + Acetyl CoA + NADH  (cytosol_0)
   Note: PROTEIN_ASSOCIATION:6B07.fsa_assembly.RAST.CDS.1575

46. Acetyl CoA acetyl CoA C acetyltransferase (6B07_Kbase.sbml_R_rxn00178_c0)
   2 Acetyl CoA => CoA + Acetoacetyl CoA  (cytosol_0)
   Note: PROTEIN_ASSOCIATION:6B07.fsa_assembly.RAST.CDS.1662

47. S 3 Hydroxybutanoyl CoA NAD plus oxidoreductase (6B07_Kbase.sbml_R_rxn01451_c0)
   NAD + S 3 Hydroxybutyryl CoA <=> H plus + NADH + Acetoacetyl CoA  (cytosol_0)
   Note: PROTEIN_ASSOCIATION:(6B07.fsa_assembly.RAST.CDS.1312 or (6B07.fsa_assembly.RAST.CDS.972 or 6B07.fsa_assembly.RAST.CDS.2794))

48. S Lactate NAD plus oxidoreductase (6B07_Kbase.sbml_R_rxn00499_c0)
   NAD + L Lactate <=> H plus + NADH + Pyruvate  (cytosol_0)
   Note: PROTEIN_ASSOCIATION:6B07.fsa_assembly.RAST.CDS.1627

49. ATP pyruvate water phosphotransferase (6B07_Kbase.sbml_R_rxn00147_c0)
   ATP + H2O + Pyruvate => 3 H plus + AMP + Phosphoenolpyruvate + Phosphate  (cytosol_0)
   Note: PROTEIN_ASSOCIATION:6B07.fsa_assembly.RAST.CDS.2113

50. dGTP pyruvate 2 O phosphotransferase (6B07_Kbase.sbml_R_rxn01354_c0)
   Pyruvate + dGTP <=> H plus + Phosphoenolpyruvate + dGDP  (cytosol_0)
   Note: PROTEIN_ASSOCIATION:(6B07.fsa_assembly.RAST.CDS.2504 or 6B07.fsa_assembly.RAST.CDS.3156)

51. Phosphoenolpyruvate UDP N acetyl D glucosamine 1 carboxyvinyl transferase (6B07_Kbase.sbml_R_rxn00461_c0)
   UDP N acetylglucosamine + Phosphoenolpyruvate => Phosphate + UDP N acetylglucosamine enolpyruvate  (cytosol_0)
   Note: PROTEIN_ASSOCIATION:6B07.fsa_assembly.RAST.CDS.707

52. UDP N acetylmuramate NADP plus oxidoreductase (6B07_Kbase.sbml_R_rxn02285_c0)
   NADP + UDP MurNAc <=> H plus + NADPH + UDP N acetylglucosamine enolpyruvate  (cytosol_0)
   Note: PROTEIN_ASSOCIATION:6B07.fsa_assembly.RAST.CDS.3718

53. ATP riboflavin 5 phosphotransferase (6B07_Kbase.sbml_R_rxn00392_c0)
   ATP + Riboflavin <=> H plus + ADP + FMN  (cytosol_0)
   Note: PROTEIN_ASSOCIATION:6B07.fsa_assembly.RAST.CDS.2598

54. ATP FMN adenylyltransferase (6B07_Kbase.sbml_R_rxn00122_c0)
   ATP + FMN => PPi + FAD  (cytosol_0)
   Note: PROTEIN_ASSOCIATION:6B07.fsa_assembly.RAST.CDS.2598

55. S 3 Hydroxytetradecanoyl CoA NAD plus oxidoreductase (6B07_Kbase.sbml_R_rxn06777_c0)
   NAD + S 3 Hydroxytetradecanoyl CoA <=> H plus + NADH + 3 Oxotetradecanoyl CoA  (cytosol_0)
   Note: PROTEIN_ASSOCIATION:6B07.fsa_assembly.RAST.CDS.1312

56. ATP D tagatose 6 phosphate 1 phosphotransferase (6B07_Kbase.sbml_R_rxn02314_c0)
   ATP + D Tagatose 6 phosphate <=> H plus + ADP + D Tagatose 1 6 biphosphate  (cytosol_0)
   Note: PROTEIN_ASSOCIATION:6B07.fsa_assembly.RAST.CDS.282

57. carbonate hydro lyase carbon dioxide forming (6B07_Kbase.sbml_R_rxn00102_c0)
   H plus + H2CO3 <=> CO2 + H2O  (cytosol_0)
   Note: PROTEIN_ASSOCIATION:6B07.fsa_assembly.RAST.CDS.3173

58. Lactate NAD plus oxidoreductase (6B07_Kbase.sbml_R_rxn00500_c0)
   NAD + D Lactate <=> H plus + NADH + Pyruvate  (cytosol_0)
   Note: PROTEIN_ASSOCIATION:6B07.fsa_assembly.RAST.CDS.877

59. L Alanine 2 oxoglutarate aminotransferase (6B07_Kbase.sbml_R_rxn00191_c0)
   2 Oxoglutarate + L Alanine <=> L Glutamate + Pyruvate  (cytosol_0)
   Note: PROTEIN_ASSOCIATION:6B07.fsa_assembly.RAST.CDS.3719

60. UTP pyruvate 2 O phosphotransferase (6B07_Kbase.sbml_R_rxn00460_c0)
   Pyruvate + UTP => H plus + UDP + Phosphoenolpyruvate  (cytosol_0)
   Note: PROTEIN_ASSOCIATION:(6B07.fsa_assembly.RAST.CDS.2504 or 6B07.fsa_assembly.RAST.CDS.3156)

61. Phosphoenolpyruvate 3 phosphoshikimate 5 O 1 carboxyvinyl transferase (6B07_Kbase.sbml_R_rxn02476_c0)
   Phosphoenolpyruvate + 3 phosphoshikimate <=> Phosphate + 5 O 1 Carboxyvinyl 3 phosphoshikimate  (cytosol_0)
   Note: PROTEIN_ASSOCIATION:6B07.fsa_assembly.RAST.CDS.93

62. 5 O 1 Carboxyvinyl 3 phosphoshikimate phosphate lyase chorismate forming (6B07_Kbase.sbml_R_rxn01255_c0)
   5 O 1 Carboxyvinyl 3 phosphoshikimate => Phosphate + Chorismate  (cytosol_0)
   Note: PROTEIN_ASSOCIATION:6B07.fsa_assembly.RAST.CDS.1109

63. Chorismate pyruvate lyase amino accepting (6B07_Kbase.sbml_R_rxn00727_c0)
   L Glutamine + Chorismate => H plus + L Glutamate + Pyruvate + Anthranilate  (cytosol_0)
   Note: PROTEIN_ASSOCIATION:(6B07.fsa_assembly.RAST.CDS.3758 and 6B07.fsa_assembly.RAST.CDS.3759)

64. L Aspartate 4 semialdehyde hydro lyase adding pyruvate and cyclizing (6B07_Kbase.sbml_R_rxn01644_c0)
   Pyruvate + L Aspartate4 semialdehyde => H plus + 2 H2O + Dihydrodipicolinate  (cytosol_0)
   Note: PROTEIN_ASSOCIATION:6B07.fsa_assembly.RAST.CDS.1185

65. R03544 (6B07_Kbase.sbml_R_rxn02527_c0)
   H plus + NADH + Butanal => NAD + n Butanol  (cytosol_0)
   Note: PROTEIN_ASSOCIATION:6B07.fsa_assembly.RAST.CDS.986

66. sn Glycerol 3 phosphate acceptor 2 oxidoreductase (6B07_Kbase.sbml_R_rxn00616_c0)
   H plus + FAD + Glycerol 3 phosphate <=> FADH2 + Glycerone phosphate  (cytosol_0)
   Note: PROTEIN_ASSOCIATION:6B07.fsa_assembly.RAST.CDS.3205

67. D glyceraldehyde 3 phosphate aldose ketose isomerase (6B07_Kbase.sbml_R_rxn00747_c0)
   Glyceraldehyde3 phosphate <=> Glycerone phosphate  (cytosol_0)
   Note: PROTEIN_ASSOCIATION:6B07.fsa_assembly.RAST.CDS.2033

68. Sedoheptulose 1 7 bisphosphate D glyceraldehyde 3 phosphate lyase (6B07_Kbase.sbml_R_rxn01334_c0)
   Sedoheptulose 1 7 bisphosphate <=> Glycerone phosphate + D Erythrose4 phosphate  (cytosol_0)
   Note: PROTEIN_ASSOCIATION:6B07.fsa_assembly.RAST.CDS.151

69. D fructose 1 6 bisphosphate D glyceraldehyde 3 phosphate lyase glycerone phosphate forming (6B07_Kbase.sbml_R_rxn00786_c0)
   D fructose 1 6 bisphosphate <=> Glycerone phosphate + Glyceraldehyde3 phosphate  (cytosol_0)
   Note: PROTEIN_ASSOCIATION:6B07.fsa_assembly.RAST.CDS.151

70. D Fructose 1 phosphate D glyceraldehyde 3 phosphate lyase (6B07_Kbase.sbml_R_rxn01870_c0)
   D fructose 1 phosphate <=> Glycerone phosphate + D Glyceraldehyde  (cytosol_0)
   Note: PROTEIN_ASSOCIATION:6B07.fsa_assembly.RAST.CDS.151

71. sn Glycerol 3 phosphate NADP plus 2 oxidoreductase (6B07_Kbase.sbml_R_rxn00612_c0)
   NADP + Glycerol 3 phosphate <=> H plus + NADPH + Glycerone phosphate  (cytosol_0)
   Note: PROTEIN_ASSOCIATION:6B07.fsa_assembly.RAST.CDS.3206

72. ethanol NAD plus oxidoreductase (6B07_Kbase.sbml_R_rxn00543_c0)
   NAD + Ethanol <=> H plus + NADH + Acetaldehyde  (cytosol_0)
   Note: PROTEIN_ASSOCIATION:6B07.fsa_assembly.RAST.CDS.1575

73. dihydronicotinamide adenine dinucleotide coenzyme Q reductase (6B07_Kbase.sbml_R_rxn08975_c0)
   H plus + NADH + Ubiquinone 8 => NAD + Ubiquinol 8  (cytosol_0)
   Note: PROTEIN_ASSOCIATION:(6B07.fsa_assembly.RAST.CDS.3874 or 6B07.fsa_assembly.RAST.CDS.961)

74. ATP D ribose 5 phosphate diphosphotransferase (6B07_Kbase.sbml_R_rxn00770_c0)
   ATP + ribose 5 phosphate <=> H plus + PRPP + AMP  (cytosol_0)
   Note: PROTEIN_ASSOCIATION:(6B07.fsa_assembly.RAST.CDS.1040 or 6B07.fsa_assembly.RAST.CDS.2593)

75. Isocitrate NADP plus oxidoreductase (6B07_Kbase.sbml_R_rxn01387_c0)
   NADP + Isocitrate <=> H plus + NADPH + Oxalosuccinate  (cytosol_0)
   Note: PROTEIN_ASSOCIATION:6B07.fsa_assembly.RAST.CDS.1222

76. S hydroxyhexanoyl CoA NAD plus oxidoreductase (6B07_Kbase.sbml_R_rxn03249_c0)
   NAD + S Hydroxyhexanoyl CoA <=> H plus + NADH + 3 Oxohexanoyl CoA  (cytosol_0)
   Note: PROTEIN_ASSOCIATION:6B07.fsa_assembly.RAST.CDS.1312

77. Nitrite reductase NADPH (6B07_Kbase.sbml_R_rxn00569_c0)
   5 H plus + Nitrite + 3 NADPH => 3 NADP + 2 H2O + NH3  (cytosol_0)
   Note: PROTEIN_ASSOCIATION:((6B07.fsa_assembly.RAST.CDS.3041 or 6B07.fsa_assembly.RAST.CDS.3042) or 6B07.fsa_assembly.RAST.CDS.3463)

78. ATP NAD plus 2 phosphotransferase (6B07_Kbase.sbml_R_rxn00077_c0)
   ATP + NAD <=> H plus + ADP + NADP  (cytosol_0)
   Note: PROTEIN_ASSOCIATION:6B07.fsa_assembly.RAST.CDS.2317

79. Dihydrolipoamide NAD plus oxidoreductase (6B07_Kbase.sbml_R_rxn01241_c0)
   NAD + Dihydrolipoamide <=> H plus + Lipoamide + NADH  (cytosol_0)
   Note: PROTEIN_ASSOCIATION:(6B07.fsa_assembly.RAST.CDS.3882 or 6B07.fsa_assembly.RAST.CDS.523)

80. Glycerol NAD plus oxidoreductase (6B07_Kbase.sbml_R_rxn00763_c0)
   NAD + Glycerol <=> H plus + NADH + D Glyceraldehyde  (cytosol_0)
   Note: PROTEIN_ASSOCIATION:6B07.fsa_assembly.RAST.CDS.1575

81. protein dithiol NADP plus oxidoreductase (6B07_Kbase.sbml_R_rxn06526_c0)
   NADP + Protein dithiol <=> H plus + NADPH + Protein disulfide  (cytosol_0)
   Note: PROTEIN_ASSOCIATION:6B07.fsa_assembly.RAST.CDS.527

82. protoheme ferro lyase protoporphyrin forming (6B07_Kbase.sbml_R_rxn00224_c0)
   Fe2 plus + Protoporphyrin <=> 2 H plus + Heme  (cytosol_0)
   Note: PROTEIN_ASSOCIATION:6B07.fsa_assembly.RAST.CDS.2813

83. protoheme IX farnesyltransferase (6B07_Kbase.sbml_R_rxn05120_c0)
   H2O + Farnesyldiphosphate + Heme => PPi + H plus + hemeO  (cytosol_0)
   Note: PROTEIN_ASSOCIATION:6B07.fsa_assembly.RAST.CDS.2365

84. ATP CMP phosphotransferase (6B07_Kbase.sbml_R_rxn00364_c0)
   H plus + ATP + CMP <=> ADP + CDP  (cytosol_0)
   Note: PROTEIN_ASSOCIATION:6B07.fsa_assembly.RAST.CDS.3894

85. 2 Deoxycytidine diphosphate oxidized thioredoxin 2 oxidoreductase (6B07_Kbase.sbml_R_rxn06076_c0)
   CDP + trdrd => dCDP + H2O + trdox  (cytosol_0)
   Note: PROTEIN_ASSOCIATION:((6B07.fsa_assembly.RAST.CDS.2776 or 6B07.fsa_assembly.RAST.CDS.1556) or (6B07.fsa_assembly.RAST.CDS.1555 or 6B07.fsa_assembly.RAST.CDS.2775))

86. ATP dCDP phosphotransferase (6B07_Kbase.sbml_R_rxn01673_c0)
   ATP + dCDP <=> ADP + dCTP  (cytosol_0)
   Note: PROTEIN_ASSOCIATION:6B07.fsa_assembly.RAST.CDS.233

87. dCTP cytidine 5 phosphotransferase (6B07_Kbase.sbml_R_rxn01705_c0)
   dCTP + Cytidine <=> H plus + CMP + dCDP  (cytosol_0)
   Note: PROTEIN_ASSOCIATION:6B07.fsa_assembly.RAST.CDS.252

88. 7 methyl trans oct 2 enoyl ACP NAD plus oxidoreductase A specific (6B07_Kbase.sbml_R_rxn05440_c0)
   H plus + NADH + 7 methyl trans oct 2 enoyl ACP => NAD + 7 methyl octanoyl ACP  (cytosol_0)
   Note: PROTEIN_ASSOCIATION:6B07.fsa_assembly.RAST.CDS.1179

89. S 3 Hydroxyhexadecanoyl CoA NAD plus oxidoreductase (6B07_Kbase.sbml_R_rxn03239_c0)
   NAD + S 3 Hydroxyhexadecanoyl CoA <=> H plus + NADH + 3 Oxopalmitoyl CoA  (cytosol_0)
   Note: PROTEIN_ASSOCIATION:6B07.fsa_assembly.RAST.CDS.1312

90. ATP dCMP phosphotransferase (6B07_Kbase.sbml_R_rxn01219_c0)
   H plus + ATP + dCMP <=> ADP + dCDP  (cytosol_0)
   Note: PROTEIN_ASSOCIATION:6B07.fsa_assembly.RAST.CDS.3894

91. dCTP uridine 5 phosphotransferase (6B07_Kbase.sbml_R_rxn01674_c0)
   dCTP + Uridine <=> H plus + dCDP + UMP  (cytosol_0)
   Note: PROTEIN_ASSOCIATION:6B07.fsa_assembly.RAST.CDS.252

92. UDP glucose NAD plus 6 oxidoreductase (6B07_Kbase.sbml_R_rxn00211_c0)
   2 NAD + H2O + UDP glucose <=> 3 H plus + 2 NADH + UDPglucuronate  (cytosol_0)
   Note: PROTEIN_ASSOCIATION:6B07.fsa_assembly.RAST.CDS.315

93. N6 L 1 3 Dicarboxypropyl L lysine NADP plus oxidoreductase (6B07_Kbase.sbml_R_rxn01663_c0)
   NADP + H2O + Saccharopine <=> H plus + NADPH + L Glutamate + 2 Aminoadipate 6 semialdehyde  (cytosol_0)
   Note: PROTEIN_ASSOCIATION:6B07.fsa_assembly.RAST.CDS.3350

94. 10 Formyltetrahydrofolate L glutamate ligase ADP forming (6B07_Kbase.sbml_R_rxn01210_c0)
   ATP + L Glutamate + 10 Formyltetrahydrofolate => H plus + ADP + Phosphate + 10 Formyl THF L glutamate  (cytosol_0)
   Note: PROTEIN_ASSOCIATION:(6B07.fsa_assembly.RAST.CDS.8 and 6B07.fsa_assembly.RAST.CDS.8)

95. Uroporphyrinogen I carboxy lyase (6B07_Kbase.sbml_R_rxn03384_c0)
   4 H plus + UroporphyrinogenI => 4 CO2 + CoproporphyrinogenI  (cytosol_0)
   Note: PROTEIN_ASSOCIATION:6B07.fsa_assembly.RAST.CDS.2819

96. 1 5 Phosphoribosyl 5 amino 4 imidazolecarboxamide pyrophosphate phosphoribosyltransferase (6B07_Kbase.sbml_R_rxn03039_c0)
   PPi + H plus + AICAR <=> PRPP + 5 Amino 4 imidazolecarboxyamide  (cytosol_0)
   Note: PROTEIN_ASSOCIATION:6B07.fsa_assembly.RAST.CDS.1929

97. IMP diphosphate phospho D ribosyltransferase (6B07_Kbase.sbml_R_rxn00836_c0)
   PRPP + HYXN => PPi + H plus + IMP  (cytosol_0)
   Note: PROTEIN_ASSOCIATION:6B07.fsa_assembly.RAST.CDS.2298

98. 1 tetradecanoyl sn glycerol 3 phosphate O acyltransferase n C14 0 (6B07_Kbase.sbml_R_rxn08084_c0)
   H plus + Myristoyl ACP + 1 tetradecanoyl sn glycerol 3 phosphate => ACP + 1 2 ditetradecanoyl sn glycerol 3 phosphate  (cytosol_0)
   Note: PROTEIN_ASSOCIATION:(6B07.fsa_assembly.RAST.CDS.2789 or 6B07.fsa_assembly.RAST.CDS.2886)

99. Acyl carrier protein acetyltransferase (6B07_Kbase.sbml_R_rxn05457_c0)
   CoA + Myristoyl ACP <=> Myristoyl CoA + ACP  (cytosol_0)
   Note: PROTEIN_ASSOCIATION:6B07.fsa_assembly.RAST.CDS.2339

100. myristoyl CoA acetylCoA C myristoyltransferase (6B07_Kbase.sbml_R_rxn02804_c0)
   Acetyl CoA + Myristoyl CoA <=> CoA + 3 Oxopalmitoyl CoA  (cytosol_0)
   Note: PROTEIN_ASSOCIATION:6B07.fsa_assembly.RAST.CDS.1313

101. Tetradecanoyl CoA acceptor 2 3 oxidoreductase (6B07_Kbase.sbml_R_rxn02803_c0)
   H plus + FAD + Myristoyl CoA <=> FADH2 + 2E Tetradecenoyl CoA  (cytosol_0)
   Note: PROTEIN_ASSOCIATION:6B07.fsa_assembly.RAST.CDS.3769

102. S 3 Hydroxytetradecanoyl CoA hydro lyase (6B07_Kbase.sbml_R_rxn03241_c0)
   S 3 Hydroxytetradecanoyl CoA <=> H2O + 2E Tetradecenoyl CoA  (cytosol_0)
   Note: PROTEIN_ASSOCIATION:(6B07.fsa_assembly.RAST.CDS.2794 or 6B07.fsa_assembly.RAST.CDS.972)

103. stearyl ACP acyl carrier protein transferase (6B07_Kbase.sbml_R_rxn05459_c0)
   H plus + CoA + Octodecanoyl ACP <=> ACP + strcoa  (cytosol_0)
   Note: PROTEIN_ASSOCIATION:6B07.fsa_assembly.RAST.CDS.2339

104. acyl acyl carrier protein synthetase n C16 1 (6B07_Kbase.sbml_R_rxn08017_c0)
   ATP + ACP + hexadecenoate => PPi + 2 H plus + AMP + Hexadecenoyl ACP  (cytosol_0)
   Note: PROTEIN_ASSOCIATION:(6B07.fsa_assembly.RAST.CDS.1085 or 6B07.fsa_assembly.RAST.CDS.3152)

105. 15 methyl trans hexa dec 2 enoyl ACP NAD plus oxidoreductase A specific (6B07_Kbase.sbml_R_rxn05444_c0)
   H plus + NADH + 15 methyl trans hexa dec 2 enoyl ACP => NAD + 15 methyl hexa decanoyl ACP  (cytosol_0)
   Note: PROTEIN_ASSOCIATION:6B07.fsa_assembly.RAST.CDS.1179

106. 2 phenylacetamide amidohydrolase (6B07_Kbase.sbml_R_rxn01843_c0)
   H plus + H2O + 2 Phenylacetamide <=> NH3 + PACT  (cytosol_0)
   Note: PROTEIN_ASSOCIATION:6B07.fsa_assembly.RAST.CDS.3250

107. orotidine 5 phosphate carboxy lyase UMP forming (6B07_Kbase.sbml_R_rxn00710_c0)
   H plus + Orotidylic acid => CO2 + UMP  (cytosol_0)
   Note: PROTEIN_ASSOCIATION:6B07.fsa_assembly.RAST.CDS.1918

108. dATP uridine 5 phosphotransferase (6B07_Kbase.sbml_R_rxn01129_c0)
   dATP + Uridine <=> H plus + UMP + dADP  (cytosol_0)
   Note: PROTEIN_ASSOCIATION:6B07.fsa_assembly.RAST.CDS.252

109. 5 methyltetrahydrofolate NADP plus oxidoreductase (6B07_Kbase.sbml_R_rxn00910_c0)
   NADP + 5 Methyltetrahydrofolate <=> H plus + NADPH + 5 10 Methylenetetrahydrofolate  (cytosol_0)
   Note: PROTEIN_ASSOCIATION:6B07.fsa_assembly.RAST.CDS.77

110. hypoxanthine NAD plus oxidoreductase (6B07_Kbase.sbml_R_rxn01297_c0)
   HYXN + NAD + H2O <=> H plus + NADH + XAN  (cytosol_0)
   Note: PROTEIN_ASSOCIATION:6B07.fsa_assembly.RAST.CDS.658

111. 6 methyl trans oct 2 enoyl ACP NAD plus oxidoreductase A specific (6B07_Kbase.sbml_R_rxn05434_c0)
   H plus + NADH + 6 methyl trans oct 2 enoyl ACP => NAD + 6 methyl octanoyl ACP  (cytosol_0)
   Note: PROTEIN_ASSOCIATION:6B07.fsa_assembly.RAST.CDS.1179

112. Octanoyl CoA oxygen 2 oxidoreductase (6B07_Kbase.sbml_R_rxn02679_c0)
   H plus + FAD + Octanoyl CoA <=> FADH2 + 2E Octenoyl CoA  (cytosol_0)
   Note: PROTEIN_ASSOCIATION:(6B07.fsa_assembly.RAST.CDS.3 or 6B07.fsa_assembly.RAST.CDS.3769)

113. S Hydroxyoctanoyl CoA hydro lyase (6B07_Kbase.sbml_R_rxn03247_c0)
   S Hydroxyoctanoyl CoA <=> H2O + 2E Octenoyl CoA  (cytosol_0)
   Note: PROTEIN_ASSOCIATION:(6B07.fsa_assembly.RAST.CDS.2794 or 6B07.fsa_assembly.RAST.CDS.972)

114. carbamoyl phosphate N2 succinyl L ornithine carbamoyltransferase (6B07_Kbase.sbml_R_rxn14372_c0)
   H plus + Carbamoylphosphate + N2 Succinyl L ornithine => Phosphate + N Succinyl L citrulline  (cytosol_0)
   Note: PROTEIN_ASSOCIATION:6B07.fsa_assembly.RAST.CDS.3441

115. hexanoyl acyl carrier protein malonyl acyl carrier protein C acyltransferase decarboxylating (6B07_Kbase.sbml_R_rxn05350_c0)
   H plus + Malonyl acyl carrierprotein + Hexanoyl ACP => CO2 + ACP + 3 oxooctanoyl acp  (cytosol_0)
   Note: PROTEIN_ASSOCIATION:(6B07.fsa_assembly.RAST.CDS.1086 or (6B07.fsa_assembly.RAST.CDS.3153 or 6B07.fsa_assembly.RAST.CDS.3284))

116. 3R 3 Hydroxyoctanoyl acyl carrier protein NADP plus oxidoreductase (6B07_Kbase.sbml_R_rxn05341_c0)
   NADP + R 3 Hydroxyoctanoyl acyl carrier protein <=> H plus + NADPH + 3 oxooctanoyl acp  (cytosol_0)
   Note: PROTEIN_ASSOCIATION:6B07.fsa_assembly.RAST.CDS.791

117. Phosphatidylserine decarboxylase n C14 0 (6B07_Kbase.sbml_R_rxn09198_c0)
   2 H plus + phosphatidylserine ditetradecanoyl => CO2 + phosphatidylethanolamine ditetradecanoyl  (cytosol_0)
   Note: PROTEIN_ASSOCIATION:6B07.fsa_assembly.RAST.CDS.3728

118. carbamate hydro lyase (6B07_Kbase.sbml_R_rxn05064_c0)
   2 H plus + Carbamate => CO2 + NH3  (cytosol_0)
   Note: PROTEIN_ASSOCIATION:Unknown

119. R04049 (6B07_Kbase.sbml_R_rxn02842_c0)
   NAD + 2 Deoxy D gluconate <=> H plus + NADH + 3 Dehydro 2 deoxy D gluconate  (cytosol_0)
   Note: PROTEIN_ASSOCIATION:(6B07.fsa_assembly.RAST.CDS.1563 or 6B07.fsa_assembly.RAST.CDS.1629)

120. 12 methyl trans tetra dec 2 enoyl ACP NAD plus oxidoreductase A specific (6B07_Kbase.sbml_R_rxn05437_c0)
   H plus + NADH + 12 methyl trans tetra dec 2 enoyl ACP => NAD + 12 methyl tetra decanoyl ACP  (cytosol_0)
   Note: PROTEIN_ASSOCIATION:6B07.fsa_assembly.RAST.CDS.1179

121. quinone reductase (6B07_Kbase.sbml_R_rxn08976_c0)
   H plus + NADH + 2 Demethylmenaquinone 8 => NAD + 2 Demethylmenaquinol 8  (cytosol_0)
   Note: PROTEIN_ASSOCIATION:6B07.fsa_assembly.RAST.CDS.3874

122. fumarate reductase (6B07_Kbase.sbml_R_rxn08528_c0)
   Fumarate + 2 Demethylmenaquinol 8 => Succinate + 2 Demethylmenaquinone 8  (cytosol_0)
   Note: PROTEIN_ASSOCIATION:Unknown

123. fumarate reductase complex ie FRD involved in anaerobic respiration repressed in aerobic respiration (6B07_Kbase.sbml_R_rxn09272_c0)
   Ubiquinone 8 + Succinate => Fumarate + Ubiquinol 8  (cytosol_0)
   Note: PROTEIN_ASSOCIATION:(6B07.fsa_assembly.RAST.CDS.2868 or 6B07.fsa_assembly.RAST.CDS.2867 or 6B07.fsa_assembly.RAST.CDS.2866)

124. S malate hydro lyase fumarate forming (6B07_Kbase.sbml_R_rxn00799_c0)
   L Malate <=> Fumarate + H2O  (cytosol_0)
   Note: PROTEIN_ASSOCIATION:6B07.fsa_assembly.RAST.CDS.417

125. N6 1 2 dicarboxyethylAMP AMP lyase fumarate forming (6B07_Kbase.sbml_R_rxn00800_c0)
   Adenylosuccinate <=> Fumarate + AMP  (cytosol_0)
   Note: PROTEIN_ASSOCIATION:(6B07.fsa_assembly.RAST.CDS.1260 or 6B07.fsa_assembly.RAST.CDS.1260)

126. 2 Nomega L argininosuccinate arginine lyase fumarate forming (6B07_Kbase.sbml_R_rxn00802_c0)
   L Argininosuccinate <=> Fumarate + L Arginine  (cytosol_0)
   Note: PROTEIN_ASSOCIATION:6B07.fsa_assembly.RAST.CDS.3437

127. L arginine carboxy lyase agmatine forming (6B07_Kbase.sbml_R_rxn00405_c0)
   H plus + L Arginine => CO2 + Agmatine  (cytosol_0)
   Note: PROTEIN_ASSOCIATION:6B07.fsa_assembly.RAST.CDS.2678

128. Agmatine amidinohydrolase (6B07_Kbase.sbml_R_rxn00858_c0)
   H2O + Agmatine => Urea + Putrescine  (cytosol_0)
   Note: PROTEIN_ASSOCIATION:(6B07.fsa_assembly.RAST.CDS.3450 or 6B07.fsa_assembly.RAST.CDS.2677)

129. 4 fumarylacetoacetate fumarylhydrolase (6B07_Kbase.sbml_R_rxn00993_c0)
   H plus + Fumarate + Acetoacetate <=> H2O + Fumarylacetoacetate  (cytosol_0)
   Note: PROTEIN_ASSOCIATION:(6B07.fsa_assembly.RAST.CDS.3582 or 6B07.fsa_assembly.RAST.CDS.3820)

130. 1 5 Phosphoribosyl 5 amino 4 N succinocarboxamide imidazole AMP lyase (6B07_Kbase.sbml_R_rxn03136_c0)
   SAICAR <=> H plus + Fumarate + AICAR  (cytosol_0)
   Note: PROTEIN_ASSOCIATION:6B07.fsa_assembly.RAST.CDS.1260

131. Phosphatidylserine decarboxylase n C18 0 (6B07_Kbase.sbml_R_rxn09202_c0)
   2 H plus + phosphatidylserine dioctadecanoyl => CO2 + phosphatidylethanolamine dioctadecanoyl  (cytosol_0)
   Note: PROTEIN_ASSOCIATION:6B07.fsa_assembly.RAST.CDS.3728

132. ATP AMP phosphotransferase (6B07_Kbase.sbml_R_rxn00097_c0)
   H plus + ATP + AMP <=> 2 ADP  (cytosol_0)
   Note: PROTEIN_ASSOCIATION:6B07.fsa_assembly.RAST.CDS.2298

133. dCMP aminohydrolase (6B07_Kbase.sbml_R_rxn01217_c0)
   H plus + H2O + dCMP => NH3 + dUMP  (cytosol_0)
   Note: PROTEIN_ASSOCIATION:6B07.fsa_assembly.RAST.CDS.2785

134. 2 Deoxyuridine 5 monophosphate phosphohydrolase (6B07_Kbase.sbml_R_rxn01521_c0)
   H2O + dUMP => Phosphate + Deoxyuridine  (cytosol_0)
   Note: PROTEIN_ASSOCIATION:((6B07.fsa_assembly.RAST.CDS.1187 or 6B07.fsa_assembly.RAST.CDS.1188) or 6B07.fsa_assembly.RAST.CDS.3489 or 6B07.fsa_assembly.RAST.CDS.3489 or 6B07.fsa_assembly.RAST.CDS.3910)

135. ATP deoxyuridine 5 phosphotransferase (6B07_Kbase.sbml_R_rxn01518_c0)
   ATP + Deoxyuridine => H plus + ADP + dUMP  (cytosol_0)
   Note: PROTEIN_ASSOCIATION:6B07.fsa_assembly.RAST.CDS.3097

136. Dodecanoyl acyl carrier protein malonyl CoA C acyltransferasedecarboxylating oxoacyl and enoyl reducing (6B07_Kbase.sbml_R_rxn05324_c0)
   2 H plus + NADH + 2E Dodecenoyl acp => NAD + Dodecanoyl ACP  (cytosol_0)
   Note: PROTEIN_ASSOCIATION:6B07.fsa_assembly.RAST.CDS.1179

137. dodecanoyl acyl carrier protein malonyl acyl carrier protein C acyltransferase decarboxylating (6B07_Kbase.sbml_R_rxn05345_c0)
   Malonyl acyl carrierprotein + Dodecanoyl ACP => CO2 + ACP + 3 oxotetradecanoyl acp  (cytosol_0)
   Note: PROTEIN_ASSOCIATION:(6B07.fsa_assembly.RAST.CDS.1086 or (6B07.fsa_assembly.RAST.CDS.3153 or 6B07.fsa_assembly.RAST.CDS.3284))

138. 3R 3 Hydroxytetradecanoyl acyl carrier protein NADP plus oxidoreductase (6B07_Kbase.sbml_R_rxn05342_c0)
   NADP + HMA <=> NADPH + 3 oxotetradecanoyl acp  (cytosol_0)
   Note: PROTEIN_ASSOCIATION:6B07.fsa_assembly.RAST.CDS.791

139. Acyl carrier protein acetyltransferase (6B07_Kbase.sbml_R_rxn05458_c0)
   H plus + CoA + hexadecanoyl acp <=> ACP + Palmitoyl CoA  (cytosol_0)
   Note: PROTEIN_ASSOCIATION:6B07.fsa_assembly.RAST.CDS.2339

140. Palmitoyl CoA oxygen 2 oxidoreductase (6B07_Kbase.sbml_R_rxn00946_c0)
   H plus + FAD + Palmitoyl CoA <=> FADH2 + 2E Hexadecenoyl CoA  (cytosol_0)
   Note: PROTEIN_ASSOCIATION:(6B07.fsa_assembly.RAST.CDS.3 or 6B07.fsa_assembly.RAST.CDS.3769)

141. S 3 Hydroxyhexadecanoyl CoA hydro lyase (6B07_Kbase.sbml_R_rxn03240_c0)
   S 3 Hydroxyhexadecanoyl CoA <=> H2O + 2E Hexadecenoyl CoA  (cytosol_0)
   Note: PROTEIN_ASSOCIATION:(6B07.fsa_assembly.RAST.CDS.2794 or 6B07.fsa_assembly.RAST.CDS.972)

142. Acyl carrier protein 4 pantetheine phosphohydrolase (6B07_Kbase.sbml_R_rxn06022_c0)
   H2O + ACP => 2 H plus + Phosphopantetheine + apo ACP  (cytosol_0)
   Note: PROTEIN_ASSOCIATION:6B07.fsa_assembly.RAST.CDS.1118

143. ATP cobIyrinic acid a c diamide Cobeta adenosyltransferase (6B07_Kbase.sbml_R_rxn03535_c0)
   H plus + ATP + CobIyrinate diamide => Triphosphate + Adenosyl cobyrinate diamide  (cytosol_0)
   Note: PROTEIN_ASSOCIATION:6B07.fsa_assembly.RAST.CDS.1785

144. dGTP triphosphohydrolase (6B07_Kbase.sbml_R_rxn01352_c0)
   H2O + dGTP <=> Triphosphate + Deoxyguanosine  (cytosol_0)
   Note: PROTEIN_ASSOCIATION:6B07.fsa_assembly.RAST.CDS.2755

145. ATP deoxyguanosine 5 phosphotransferase (6B07_Kbase.sbml_R_rxn01444_c0)
   ATP + Deoxyguanosine => H plus + ADP + dGMP  (cytosol_0)
   Note: PROTEIN_ASSOCIATION:((6B07.fsa_assembly.RAST.CDS.52 or 6B07.fsa_assembly.RAST.CDS.2331) and (6B07.fsa_assembly.RAST.CDS.2331 or 6B07.fsa_assembly.RAST.CDS.52))

146. Lauroyl CoA acceptor 2 3 oxidoreductase (6B07_Kbase.sbml_R_rxn02720_c0)
   H plus + FAD + Lauroyl CoA <=> FADH2 + 2E Dodecenoyl CoA  (cytosol_0)
   Note: PROTEIN_ASSOCIATION:(6B07.fsa_assembly.RAST.CDS.3 or 6B07.fsa_assembly.RAST.CDS.3769)

147. S 3 Hydroxydodecanoyl CoA hydro lyase (6B07_Kbase.sbml_R_rxn02911_c0)
   S 3 Hydroxydodecanoyl CoA <=> H2O + 2E Dodecenoyl CoA  (cytosol_0)
   Note: PROTEIN_ASSOCIATION:(6B07.fsa_assembly.RAST.CDS.2794 or 6B07.fsa_assembly.RAST.CDS.972)

148. NAD dependent threonine 4 phosphate dehydrogenase (6B07_Kbase.sbml_R_rxn03951_c0)
   NAD + 4 Phosphonooxy threonine <=> H plus + NADH + 2 Amino 3 oxo 4 phosphonooxybutyrate  (cytosol_0)
   Note: PROTEIN_ASSOCIATION:6B07.fsa_assembly.RAST.CDS.3081

149. 3 Hydroxyoctodecanoyl ACP NADP plus oxidoreductase (6B07_Kbase.sbml_R_rxn05461_c0)
   H plus + NADPH + 3 Oxooctodecanoyl ACP <=> NADP + 3 Hydroxyoctodecanoyl ACP  (cytosol_0)
   Note: PROTEIN_ASSOCIATION:6B07.fsa_assembly.RAST.CDS.791

150. trans Octodec 2 enoyl ACP hydro lyase (6B07_Kbase.sbml_R_rxn05462_c0)
   3 Hydroxyoctodecanoyl ACP <=> H2O + trans Octodec 2 enoyl ACP  (cytosol_0)
   Note: PROTEIN_ASSOCIATION:(6B07.fsa_assembly.RAST.CDS.1087 or 6B07.fsa_assembly.RAST.CDS.786)